One subsystem of Salinibacter_ruber_DSM_13855_SEED_model (yw595/SEED), a genome-scale metabolic model of Salinibacter ruber DSM 13855: 8 reactions and 6 genes.

- ATP + CoA + H+ + Palmitate => PPi + AMP + Palmitoyl-CoA in the cytosol. Palmitate:CoA ligase (AMP-forming) (EC 6.2.1.3), encoded by (peg.1129) or (peg.2237) or (peg.2251).
- Acetyl-CoA + Myristoyl-CoA <=> CoA + 3-Oxopalmitoyl-CoA in the cytosol. myristoyl-CoA:acetylCoA C-myristoyltransferase (EC 2.3.1.16), encoded by (peg.1131) or (peg.1377) or (peg.1460).
- Acetyl-CoA + Hexanoyl-CoA <=> CoA + 3-Oxooctanoyl-CoA in the cytosol. Hexanoyl-CoA:acetyl-CoA C-acyltransferase (EC 2.3.1.16), encoded by (peg.1131) or (peg.1377) or (peg.1460).
- Acetyl-CoA + Butyryl-CoA <=> CoA + 3-Oxohexanoyl-CoA in the cytosol. Acetyl-CoA:acetyl-CoA C-acetyltransferase (EC 2.3.1.9), encoded by (peg.1131) or (peg.1377) or (peg.1460).
- Acetyl-CoA + Decanoyl-CoA <=> CoA + 3-Oxododecanoyl-CoA in the cytosol. Decanoyl-CoA:acetyl-CoA C-acyltransferase (EC 2.3.1.16), encoded by (peg.1131) or (peg.1377) or (peg.1460).
- Acetyl-CoA + Lauroyl-CoA <=> CoA + 3-Oxotetradecanoyl-CoA in the cytosol. Lauroyl-CoA:acetyl-CoA C-acyltransferase (EC 2.3.1.16), encoded by (peg.1131) or (peg.1377) or (peg.1460).
- 2 Acetyl-CoA <=> CoA + Acetoacetyl-CoA in the cytosol. Acetyl-CoA:acetyl-CoA C-acetyltransferase (EC 2.3.1.9), encoded by (peg.1131) or (peg.1377) or (peg.1460).
- Acetyl-CoA + Octanoyl-CoA <=> CoA + 3-Oxodecanoyl-CoA in the cytosol. Octanoyl-CoA:acetyl-CoA C-acyltransferase (EC 2.3.1.16), encoded by (peg.1131) or (peg.1377) or (peg.1460).

Subsystem: n-Phenylalkanoic acid degradation